Phosphatidylethanolamine Biosynthesis PE(22:1(13Z)/20:3(5Z,8Z,11Z)) (PW133259)

Organism: Mus musculus
Category: Metabolic
Propagated by homology from PW016551

Description:
Phosphatidylethanolamines (PE) are a class of phospholipids that incorporate a phosphoric acid headgroup into a diacylglycerol backbone. They are the second most abundant phospholipid in eukaryotic cell membranes, and contrary to phosphatidylcholine, it is concentrated with phosphatidylserine in the cell membrane's inner leaflet. In Homo sapiens, there exist two phosphatidylethanolamine biosynthesis pathways. In the visualization, all enzymes that are dark green in colour are membrane-localized. The first pathway synthesizes phosphatidylethanolamine from ethanolamine via the Kennedy pathway. First, the cytosol-localized enzyme choline/ethanolamine kinase catalyzes the conversion of choline into phosphocholine. Second, choline-phosphate cytidylyltransferase, localized to the endoplasmic reticulum membrane, catalyzes the conversion of phosphocholine to CDP-choline. Last, choline/ethanolaminephosphotransferase catalyzes phosphatidylcholine biosynthesis from CDP-choline. It requires either magnesium or manganese ions as cofactors. Phosphatidylethanolamine is also synthesized from phosphatidylserine at the mitochondrial inner membrane by phosphatidylserine decarboxylase. Phosphatidylserine, itself, is synthesized using a base-exchange reaction with phosphatidylcholine. This reaction is catalyzed by phosphatidylserine synthase which is located in the endoplasmic reticulum membrane.

Reactions among these elements:
1. Ethanolamine + Adenosine triphosphate => O-Phosphoethanolamine + Adenosine diphosphate + Hydrogen Ion; catalyst: Choline/ethanolamine kinase (Chka)
2. Cytidine triphosphate + O-Phosphoethanolamine => Pyrophosphate + CDP-ethanolamine; catalyst: Ethanolamine-phosphate cytidylyltransferase (Pcyt2)
3. CDP-ethanolamine + DG(22:1(13Z)/20:3(5Z,8Z,11Z)/0:0) => Cytidine monophosphate + PE(22:1(13Z)/20:3(5Z,8Z,11Z)); catalyst: Choline/ethanolaminephosphotransferase
4. PC(22:1(13Z)/20:3(5Z,8Z,11Z)) + L-Serine => Choline + PS(22:1(13Z)/20:3(5Z,8Z,11Z)); catalyst: Phosphatidylserine synthase
5. PS(22:1(13Z)/20:3(5Z,8Z,11Z)) => PE(22:1(13Z)/20:3(5Z,8Z,11Z)) + Carbon dioxide; catalyst: Phosphatidylserine decarboxylase

Proteins:
Ethanolamine-phosphate cytidylyltransferase (Pcyt2, Q922E4)

Metabolites:
Adenosine diphosphate; Adenosine triphosphate; Carbon dioxide; CDP-ethanolamine; Choline; Cytidine monophosphate; Cytidine triphosphate; DG(22:1(13Z)/20:3(5Z,8Z,11Z)/0:0); Ethanolamine; Hydrogen Ion; L-Serine; O-Phosphoethanolamine; PC(22:1(13Z)/20:3(5Z,8Z,11Z)); PE(22:1(13Z)/20:3(5Z,8Z,11Z)); Phosphatidylcholine; PS(22:1(13Z)/20:3(5Z,8Z,11Z)); Pyrophosphate